# Cardiolipin Biosynthesis CL(14:1(11Z)/16:1(11Z)/16:1(9Z)/18:0) (PW010082)

Organism: Saccharomyces cerevisiae S288C
Source: YMDB

## Reactions of these enzymes among the pathway's metabolites
1. PA(14:1(11Z)/16:1(11Z)) + Hydrogen Ion + Cytidine triphosphate => Pyrophosphate + CDP-DG(14:1(11Z)/16:1(11Z)); enzyme: Phosphatidate cytidylyltransferase (CDS1), Phosphatidate cytidylyltransferase, mitochondrial (TAM41)
2. CDP-DG(14:1(11Z)/16:1(11Z)) + Glycerol 3-phosphate => PGP(14:1(11Z)/16:1(11Z)) + Hydrogen Ion + Cytidine monophosphate; enzyme: CDP-diacylglycerol--glycerol-3-phosphate 3-phosphatidyltransferase (PGS1)
3. PGP(14:1(11Z)/16:1(11Z)) + Water => Phosphate + PG(14:1(11Z)/16:1(11Z)); enzyme: Phosphatidylglycerophosphatase GEP4, mitochondrial (GEP4)
4. PG(14:1(11Z)/16:1(11Z)) + CDP-DG(16:1(9Z)/18:0) => Cytidine monophosphate + Hydrogen Ion + CL(14:1(11Z)/16:1(11Z)/16:1(9Z)/18:0); enzyme: Cardiolipin synthase (CRD1)
5. CL(14:1(11Z)/16:1(11Z)/16:1(9Z)/18:0) => 1-MLCL(0:0/16:0/16:0/16:0); enzyme: Cld1p (N1P9W4)
6. 2-MLCL(16:0/16:0/16:0/0:0) => CL(14:1(11Z)/16:1(11Z)/16:1(9Z)/18:0); enzyme: Taz1p (N1NWI7)

## Proteins
Probable 1-acyl-sn-glycerol-3-phosphate acyltransferase (SLC1, YDL052C, P33333); Glycerol-3-phosphate O-acyltransferase 1 (GPT1, YBL011W, P32784); Glycerol-3-phosphate O-acyltransferase 2 (GPT2, YKR067W, P36148); Lysophospholipid acyltransferase (ALE1, YOR175C, Q08548); CDP-diacylglycerol--glycerol-3-phosphate 3-phosphatidyltransferase (PGS1, YCL004W, P25578); Phosphatidate cytidylyltransferase (CDS1, YBR029C, P38221); Cardiolipin synthase (CRD1, YDL142C, Q07560); Lipase 5 (TGL5, YOR081C, Q12043); Lipase 4 (TGL4, YKR089C, P36165); Phosphatidylglycerophosphatase GEP4, mitochondrial (GEP4, YHR100C, P38812); Taz1p (N1NWI7); Cld1p (N1P9W4); Mitochondrial distribution and morphology protein 35 (MDM35, YKL053C-A, O60200); Mitochondrial distribution and morphology protein 10 (MDM10, YAL010C, P18409); Maintenance of mitochondrial morphology protein 1 (MMM1, YLL006W, P41800); Mitochondrial distribution and morphology protein 34 (MDM34, YGL219C, P53083); Phosphatidate cytidylyltransferase, mitochondrial (TAM41, YGR046W, P53230); Protein UPS1, mitochondrial (UPS1, YLR193C, Q05776); Lysophosphatidic acid:oleoyl-CoA acyltransferase 1 (LOA1, YPR139C, Q06508); Mitochondrial distribution and morphology protein 12 (MDM12, YOL009C, Q92328)

## Metabolites
Coenzyme A; Glycerol 3-phosphate; Pyrophosphate; LPA(16:0/0:0); Cytidine triphosphate; Palmityl-CoA; Dihydroxyacetone phosphate; Cytidine monophosphate; NADPH; NADP; hexadec-2-enoyl-CoA; palmitoyl-CoA; hydron; water; phosphate; PA(16:0/16:1(9Z)); CL(14:1(11Z)/16:1(11Z)/16:1(9Z)/18:0); 1-MLCL(0:0/16:0/16:0/16:0); 2-MLCL(16:0/16:0/16:0/0:0); CDP-DG(14:1(11Z)/16:1(11Z)); CDP-DG(16:1(9Z)/18:0); PA(14:1(11Z)/16:1(11Z)); PGP(14:1(11Z)/16:1(11Z)); PG(14:1(11Z)/16:1(11Z)); Glycerone phosphate